One subsystem of Generated by homology with MetaCyc database (JunGeng/Microbiota-D3), a genome-scale metabolic model of Pseudocoprococcus catus: 5 reactions and 5 genes.

1. fructose-bisphosphate aldolase;fructose-1,6-bisphosphate aldolase;D-fructose-1,6-bisphosphate D-glyceraldehyde-3-phosphate-lyase (glycerone-phosphate-forming);fructose bisphosphate aldolase;D-fructose 1,6-bisphosphate aldolase, EC 4.1.2.13
   beta-D-fructose 1,6-bisphosphate <-> glycerone phosphate + D-glyceraldehyde 3-phosphate  (system)
   Genes: WP_015513643.1
   Rhea 14732; KEGG R01068

2. triose phosphate isomerase;D-glyceraldehyde-3-phosphate aldose-ketose-isomerase;triosephosphate isomerase;triose-phosphate isomerase, EC 5.3.1.1
   D-glyceraldehyde 3-phosphate <-> glycerone phosphate  (system)
   Genes: WP_015514170.1 or WP_117526842.1
   Rhea 18588; KEGG R01015

3. ribose-5-phosphate isomerase;ribose-5-phosphate isomerase A;ribose 5-phosphate isomerase, EC 5.3.1.6
   ribose-5-phosphate <-> D-ribulose 5-phosphate  (system)
   Genes: WP_015513208.1
   Rhea 14660; KEGG R01056

4. ribulose-phosphate 3-epimerase;ribulose phosphate 3-epimerase;pentose-5-phosphate 3-epimerase, EC 5.1.3.1
   D-ribulose 5-phosphate <-> D-xylulose 5-phosphate  (system)
   Genes: WP_015514709.1
   Rhea 13680; KEGG R01529

5. phosphoglycerate kinase;3-phosphoglycerate kinase, EC 2.7.2.3
   ATP + 3-phospho-D-glycerate <-> ADP + 3-phospho-D-glyceroyl-phosphate  (system)
   Genes: WP_015514170.1
   Rhea 14804; KEGG R01512

Genes: WP_015513643.1, WP_015514709.1, WP_015513208.1, WP_015514170.1, WP_117526842.1

Subsystem: Calvin-Benson-Bassham cycle